bsubtilis (hollowjellyfish0405/GEM-Analysis-gapseq-AlphaGEM-Zebrafish): dTMP de novo biosynthesis (mitochondrial)
Organism: an organism or community that the file does not name
10 reactions and 7 genes.

1. 5,10-Methylenetetrahydrofolate:dUMP C-methyltransferase (rxn01520_c0), EC 2.1.1.45
   5-10-Methylenetetrahydrofolate + dUMP => Dihydrofolate + dTMP  (cytosol)
   Genes: sp_P11044_P11044

2. TMDSf (rxn11007_c0), EC 2.1.1.45
   5-10-Methylenetetrahydrofolate + dUMP + FMNH2 <=> H+ + FMN + Tetrahydrofolate + dTMP  (cytosol)
   Genes: sp_P11044_P11044

3. 5,6,7,8-Tetrahydrofolate:NAD+ oxidoreductase (rxn00684_c0), EC 1.5.1.3, 1.5.1.4
   NAD + Tetrahydrofolate <=> H+ + NADH + Dihydrofolate  (cytosol)
   Genes: (sp_O34521_O34521 or sp_P20166_P20166 or sp_P39816_P39816 or sp_P54715_P54715) and sp_P11045_P11045

4. 5,6,7,8-Tetrahydrofolate:NADP+ oxidoreductase (rxn00686_c0), EC 1.5.1.3, 1.5.1.4
   NADP + Tetrahydrofolate <=> H+ + NADPH + Dihydrofolate  (cytosol)
   Genes: (sp_O34521_O34521 or sp_P20166_P20166 or sp_P39816_P39816 or sp_P54715_P54715) and sp_P11045_P11045

5. Dihydrofolate:NAD+ oxidoreductase (rxn01601_c0), EC 1.5.1.3, 1.5.1.4
   NAD + Dihydrofolate <=> H+ + NADH + Folate  (cytosol)
   Genes: (sp_O34521_O34521 or sp_P20166_P20166 or sp_P39816_P39816 or sp_P54715_P54715) and sp_P11045_P11045

6. Dihydrofolate:NADP+ oxidoreductase (rxn01602_c0), EC 1.5.1.3, 1.5.1.4
   H+ + NADPH + Folate => NADP + Dihydrofolate  (cytosol)
   Genes: (sp_O34521_O34521 or sp_P20166_P20166 or sp_P39816_P39816 or sp_P54715_P54715) and sp_P11045_P11045

7. 5,6,7,8-tetrahydrofolate:NADP+ oxidoreductase (rxn12649_c0), EC 1.5.1.3, 1.5.1.4
   2 H+ + 2 NADPH + Folate => 2 NADP + Tetrahydrofolate  (cytosol)
   Genes: (sp_O34521_O34521 or sp_P20166_P20166 or sp_P39816_P39816 or sp_P54715_P54715) and sp_P11045_P11045

8. 5,10-Methylenetetrahydrofolate:glycine hydroxymethyltransferase (rxn00692_c0), EC 2.1.2.1
   H2O + Glycine + 5-10-Methylenetetrahydrofolate <=> L-Serine + Tetrahydrofolate  (cytosol)
   Genes: sp_P39148_P39148

9. 5,10-methylenetetrahydromethanopterin:glycine hydroxymethyltransferase (rxn15964_c0), EC 2.1.2.1
   L-Serine + H4MPT => H2O + Glycine + 5,10-Methylenetetrahydromethanopterin  (cytosol)
   Genes: sp_P39148_P39148 Closed in the default model.

10. 5,6,7,8-Tetrahydrofolate:NAD+ oxidoreductase (rxn14120_c0), EC 1.5.1.3, 1.5.1.4
   2 H+ + 2 NADH + Folate => 2 NAD + Tetrahydrofolate  (cytosol)
   Genes: (sp_O34521_O34521 or sp_P20166_P20166 or sp_P39816_P39816 or sp_P54715_P54715) and sp_P11045_P11045

Genes: sp_O34521_O34521, sp_P20166_P20166, sp_P39816_P39816, sp_P54715_P54715, sp_P11045_P11045, sp_P39148_P39148, sp_P11044_P11044